blankName (saracardoso/Metabolic_Models): Transport reactions (part 15 of 21)
Organism: Homo sapiens
4034 reactions and 586 genes.

2884. Transport of L-Saccharopinate, Intracellular (MAR10397)
   saccharopine [cytosol] → saccharopine [mitochondria] Closed in the default model.

2885. Transport of L-Saccharopinate, Extracellular (MAR10398)
   saccharopine [cytosol] → saccharopine [extracellular] Closed in the default model.

2886. Transport of Sebacic Acid by Diffusion (MAR10399)
   Sebacicacid [cytosol] ⇌ Sebacicacid [extracellular]
   Evidence: PMID 20086080, 16829065, 19801636, 10446294

2887. Transport of Suberic Acid by Diffusion (MAR10400)
   Suberic Acid [cytosol] ⇌ Suberic Acid [extracellular]
   Evidence: PMID 20086080, 16829065, 19801636, 10446294

2888. Transport of Cis-5, 8-Tetradecadienoic Acid, Active Transport (MAR10401)
   ATP [cytosol] + H2O [cytosol] + Cia-5,8, Tetradecadienoic Acid [cytosol] → ADP [cytosol] + H+ [cytosol] + Pi [cytosol] + Cia-5,8, Tetradecadienoic Acid [extracellular]
   Evidence: PMID 24653705, 9831619, 5555776, 23104810 Closed in the default model.

2889. Transport of Cis-5, 8-Tetradecadienoic Acid, Diffusion (MAR10402)
   Cia-5,8, Tetradecadienoic Acid [cytosol] → Cia-5,8, Tetradecadienoic Acid [extracellular] Closed in the default model.

2890. Transport of L-Threonate by Active Transport (MAR10404)
   ATP [cytosol] + H2O [cytosol] + threonate [cytosol] → ADP [cytosol] + H+ [cytosol] + Pi [cytosol] + threonate [extracellular]
   Evidence: PMID 10420182 Closed in the default model.

2891. Transport of Urocanate (MAR10408)
   urocanate [cytosol] ⇌ urocanate [extracellular]

2892. Transport of W-Hydroxyl Arachidonic Acid, Intracellular (MAR10411)
   10-HETE [endoplasmic reticulum] + ATP [endoplasmic reticulum] + H2O [endoplasmic reticulum] → 10-HETE [cytosol] + ADP [endoplasmic reticulum] + H+ [endoplasmic reticulum] + Pi [endoplasmic reticulum]
   Evidence: PMID 24653705, 9831619, 5555776, 23104810 Closed in the default model.

2893. Transport of Acetyl Isoleucine, Intracellular (MAR10413)
   Acetyl Isoleucine (Chemspider Id: 9964364) [mitochondria] → Acetyl Isoleucine (Chemspider Id: 9964364) [cytosol] Closed in the default model.

2894. Transport of Acetyl Isoleucine, Extracellular (MAR10414)
   Acetyl Isoleucine (Chemspider Id: 9964364) [cytosol] → Acetyl Isoleucine (Chemspider Id: 9964364) [extracellular] Closed in the default model.

2895. Transport of Acetyl Leucine, Intracellular (MAR10417)
   N-Acetylleucine [mitochondria] → N-Acetylleucine [cytosol] Closed in the default model.

2896. Transport of Acetyl Leucine, Extracellular (MAR10418)
   N-Acetylleucine [cytosol] → N-Acetylleucine [extracellular] Closed in the default model.

2897. Transport of Acetyl Homoserine, Intracellular (MAR10420)
   Acetylhomoserine [mitochondria] → Acetylhomoserine [cytosol] Closed in the default model.

2898. Transport of Acetyl Homoserine, Extracellular (MAR10421)
   Acetylhomoserine [cytosol] → Acetylhomoserine [extracellular] Closed in the default model.

2899. Transport of Phenylacetylglycine, Extracellular (MAR10423)
   Phenylacetylglycine_phacgly [cytosol] → Phenylacetylglycine_phacgly [extracellular] Closed in the default model.

2900. Transport of Estriol (MAR10425)
   ATP [cytosol] + estriol [cytosol] + H2O [cytosol] → ADP [cytosol] + estriol [extracellular] + H+ [cytosol] + Pi [cytosol]
   Evidence: PMID 19489700 Closed in the default model.

2901. P-Cresol Uptake into the Liver (MAR10465)
   P-Cresol [extracellular] → P-Cresol [cytosol]
   Evidence: PMID 21343587 Closed in the default model.

2902. Transport of Trehalose, Reversible (MAR10481)
   trehalose [extracellular] → trehalose [cytosol]
   Evidence: PMID 12065209 Closed in the default model.

2903. Transport of 16Alpha-Hydroxyestrone (MAR10482)
   16alpha-hydroxyestrone [cytosol] ⇌ 16alpha-hydroxyestrone [extracellular]
   Evidence: PMID 24870542

2904. Transport of Maltotetraose, Reversible (MAR10484)
   maltotetraose [extracellular] ⇌ maltotetraose [cytosol]
   Evidence: PMID 24870542

2905. Transport of 6,7-Dihydrobiopterin (MAR10488)
   dihydrobiopterin [cytosol] ⇌ dihydrobiopterin [extracellular]
   Evidence: PMID 24870542

2906. Transport of AlaArgCys, Extracellular (MAR10739)
   H+ [extracellular] + Alanyl-Arginyl-Cysteine [extracellular] → H+ [cytosol] + Alanyl-Arginyl-Cysteine [cytosol]
   Genes: SLC15A1 or SLC15A2 Closed in the default model.

2907. Transport of AlaArgGly, Extracellular (MAR10740)
   H+ [extracellular] + Alanyl-Arginyl-Glycine [extracellular] → H+ [cytosol] + Alanyl-Arginyl-Glycine [cytosol]
   Genes: SLC15A1 or SLC15A2 Closed in the default model.

2908. Transport of AlaAsnLeu, Extracellular (MAR10741)
   H+ [extracellular] + Alanyl-Asparaginyl-Leucine [extracellular] → H+ [cytosol] + Alanyl-Asparaginyl-Leucine [cytosol]
   Genes: SLC15A1 or SLC15A2 Closed in the default model.

2909. Transport of AlaGlyLys, Extracellular (MAR10742)
   H+ [extracellular] + Alanyl-Glycyl-Lysine [extracellular] → H+ [cytosol] + Alanyl-Glycyl-Lysine [cytosol]
   Genes: SLC15A1 or SLC15A2 Closed in the default model.

2910. Transport of AlaHisAla, Extracellular (MAR10743)
   H+ [extracellular] + Alanyl-Histidyl-Alanine [extracellular] → H+ [cytosol] + Alanyl-Histidyl-Alanine [cytosol]
   Genes: SLC15A1 or SLC15A2 Closed in the default model.

2911. Transport of AlaLysThr, Extracellular (MAR10744)
   H+ [extracellular] + Alanyl-Lysine-Threonine [extracellular] → H+ [cytosol] + Alanyl-Lysine-Threonine [cytosol]
   Genes: SLC15A1 or SLC15A2 Closed in the default model.

2912. Transport of ArgAlaAla, Extracellular (MAR10745)
   H+ [extracellular] + Arginyl-Alanyl-Alanine [extracellular] → H+ [cytosol] + Arginyl-Alanyl-Alanine [cytosol]
   Genes: SLC15A1 or SLC15A2 Closed in the default model.

2913. Transport of ArgAlaPhe, Extracellular (MAR10746)
   H+ [extracellular] + Arginyl-Alanine-Phenylalanine [extracellular] → H+ [cytosol] + Arginyl-Alanine-Phenylalanine [cytosol]
   Genes: SLC15A1 or SLC15A2 Closed in the default model.

2914. Transport of ArgAlaThr, Extracellular (MAR10747)
   H+ [extracellular] + Arginyl-Alanyl-Threonine [extracellular] → H+ [cytosol] + Arginyl-Alanyl-Threonine [cytosol]
   Genes: SLC15A1 or SLC15A2 Closed in the default model.

2915. Transport of ArgArg, Extracellular (MAR10748)
   H+ [extracellular] + Arginyl-Arginine [extracellular] → H+ [cytosol] + Arginyl-Arginine [cytosol]
   Genes: SLC15A1 or SLC15A2 Closed in the default model.

2916. Transport of ArgArgLys, Extracellular (MAR10749)
   H+ [extracellular] + Arginyl-Arginyl-Lysine [extracellular] → H+ [cytosol] + Arginyl-Arginyl-Lysine [cytosol]
   Genes: SLC15A1 or SLC15A2 Closed in the default model.

2917. Transport of ArgArgMet, Extracellular (MAR10750)
   H+ [extracellular] + Arginyl-Arginyl-Metheonine [extracellular] → H+ [cytosol] + Arginyl-Arginyl-Metheonine [cytosol]
   Genes: SLC15A1 or SLC15A2 Closed in the default model.

2918. Transport of ArgCysGly, Extracellular (MAR10751)
   H+ [extracellular] + Arginyl-Cystinyl-Glycine [extracellular] → H+ [cytosol] + Arginyl-Cystinyl-Glycine [cytosol]
   Genes: SLC15A1 or SLC15A2 Closed in the default model.

2919. Transport of ArgCysSer, Extracellular (MAR10752)
   H+ [extracellular] + Arginyl-Cystinyl-Serine [extracellular] → H+ [cytosol] + Arginyl-Cystinyl-Serine [cytosol]
   Genes: SLC15A1 or SLC15A2 Closed in the default model.

2920. Transport of ArgGluGlu, Extracellular (MAR10753)
   H+ [extracellular] + Arginyl-Glutamyl-Glutamate [extracellular] → H+ [cytosol] + Arginyl-Glutamyl-Glutamate [cytosol]
   Genes: SLC15A1 or SLC15A2 Closed in the default model.

2921. Transport of ArgGluPro, Extracellular (MAR10754)
   H+ [extracellular] + Arginyl-Glutamyl-Proline [extracellular] → H+ [cytosol] + Arginyl-Glutamyl-Proline [cytosol]
   Genes: SLC15A1 or SLC15A2 Closed in the default model.

2922. Transport of ArgGlyGly, Extracellular (MAR10755)
   H+ [extracellular] + Arginyl-Glycyl-Glycine [extracellular] → H+ [cytosol] + Arginyl-Glycyl-Glycine [cytosol]
   Genes: SLC15A1 or SLC15A2 Closed in the default model.

2923. Transport of ArgHisThr, Extracellular (MAR10756)
   H+ [extracellular] + Arginyl-Histidyl-Threonine [extracellular] → H+ [cytosol] + Arginyl-Histidyl-Threonine [cytosol]
   Genes: SLC15A1 or SLC15A2 Closed in the default model.

2924. Transport of ArgLeuPhe, Extracellular (MAR10757)
   H+ [extracellular] + Arginyl-Leucyl-Phenylalanine [extracellular] → H+ [cytosol] + Arginyl-Leucyl-Phenylalanine [cytosol]
   Genes: SLC15A1 or SLC15A2 Closed in the default model.

2925. Transport of ArgLysAsp, Extracellular (MAR10758)
   H+ [extracellular] + Arginyl-Lysyl-Aspartate [extracellular] → H+ [cytosol] + Arginyl-Lysyl-Aspartate [cytosol]
   Genes: SLC15A1 or SLC15A2 Closed in the default model.

2926. Transport of ArgPheArg, Extracellular (MAR10759)
   H+ [extracellular] + Arginyl-Phenylalanine-Arginine [extracellular] → H+ [cytosol] + Arginyl-Phenylalanine-Arginine [cytosol]
   Genes: SLC15A1 or SLC15A2 Closed in the default model.

2927. Transport of ArgProMet, Extracellular (MAR10760)
   H+ [extracellular] + Arginyl-Prolyl-Methionine [extracellular] → H+ [cytosol] + Arginyl-Prolyl-Methionine [cytosol]
   Genes: SLC15A1 or SLC15A2 Closed in the default model.

2928. Transport of ArgProThr, Extracellular (MAR10761)
   H+ [extracellular] + Arginyl-Prolyl-Threonine [extracellular] → H+ [cytosol] + Arginyl-Prolyl-Threonine [cytosol]
   Genes: SLC15A1 or SLC15A2 Closed in the default model.

2929. Transport of ArgSerSer, Extracellular (MAR10762)
   H+ [extracellular] + Arginyl-Seryl-Serine [extracellular] → H+ [cytosol] + Arginyl-Seryl-Serine [cytosol]
   Genes: SLC15A1 or SLC15A2 Closed in the default model.

2930. Transport of ArgtyrVal, Extracellular (MAR10763)
   H+ [extracellular] + Argtyrval [extracellular] → H+ [cytosol] + Argtyrval [cytosol]
   Genes: SLC15A1 or SLC15A2 Closed in the default model.

2931. Transport of ArgValCys, Extracellular (MAR10764)
   H+ [extracellular] + Arginyl-Valyl-Cysteine [extracellular] → H+ [cytosol] + Arginyl-Valyl-Cysteine [cytosol]
   Genes: SLC15A1 or SLC15A2 Closed in the default model.

2932. Transport of ArgValTrp, Extracellular (MAR10765)
   H+ [extracellular] + Arginyl-Valyl-Tryptophan [extracellular] → H+ [cytosol] + Arginyl-Valyl-Tryptophan [cytosol]
   Genes: SLC15A1 or SLC15A2 Closed in the default model.

2933. Transport of AsnAsnArg, Extracellular (MAR10766)
   H+ [extracellular] + Asparaginyl-Asparaginyl-Arginine [extracellular] → H+ [cytosol] + Asparaginyl-Asparaginyl-Arginine [cytosol]
   Genes: SLC15A1 or SLC15A2 Closed in the default model.

2934. Transport of AsnCysCys, Extracellular (MAR10767)
   H+ [extracellular] + Asparaginyl-Cysteinyl-Cysteine [extracellular] → H+ [cytosol] + Asparaginyl-Cysteinyl-Cysteine [cytosol]
   Genes: SLC15A1 or SLC15A2 Closed in the default model.

2935. Transport of AsnMetPro, Extracellular (MAR10768)
   H+ [extracellular] + Asparaginyl-Methionyl-Proline [extracellular] → H+ [cytosol] + Asparaginyl-Methionyl-Proline [cytosol]
   Genes: SLC15A1 or SLC15A2 Closed in the default model.

2936. Transport of AsnPheAsp, Extracellular (MAR10769)
   H+ [extracellular] + Asparaginyl-Phenylalanyl-Aspartate [extracellular] → H+ [cytosol] + Asparaginyl-Phenylalanyl-Aspartate [cytosol]
   Genes: SLC15A1 or SLC15A2 Closed in the default model.

2937. Transport of AsnPheCys, Extracellular (MAR10770)
   H+ [extracellular] + Asparaginyl-Phenylalanyl-Cysteine [extracellular] → H+ [cytosol] + Asparaginyl-Phenylalanyl-Cysteine [cytosol]
   Genes: SLC15A1 or SLC15A2 Closed in the default model.

2938. Transport of AsntyrGly, Extracellular (MAR10771)
   H+ [extracellular] + Asparaginyl-Tyrosyl-Glycine [extracellular] → H+ [cytosol] + Asparaginyl-Tyrosyl-Glycine [cytosol]
   Genes: SLC15A1 or SLC15A2 Closed in the default model.

2939. Transport of AsntyrPhe, Extracellular (MAR10772)
   H+ [extracellular] + Asparaginyl-Tyrosyl-Phenylalanine [extracellular] → H+ [cytosol] + Asparaginyl-Tyrosyl-Phenylalanine [cytosol]
   Genes: SLC15A1 or SLC15A2 Closed in the default model.

2940. Transport of AsntyrThr, Extracellular (MAR10773)
   H+ [extracellular] + Asparaginyl-Tyrosyl-Threonine [extracellular] → H+ [cytosol] + Asparaginyl-Tyrosyl-Threonine [cytosol]
   Genes: SLC15A1 or SLC15A2 Closed in the default model.

2941. Transport of AspAlaArg, Extracellular (MAR10774)
   H+ [extracellular] + Asparaginyl-Alanyl-Arginine [extracellular] → H+ [cytosol] + Asparaginyl-Alanyl-Arginine [cytosol]
   Genes: SLC15A1 or SLC15A2 Closed in the default model.

2942. Transport of AspAsnGlu, Extracellular (MAR10775)
   H+ [extracellular] + Aspartyl-Asparaginyl-Glutamate [extracellular] → H+ [cytosol] + Aspartyl-Asparaginyl-Glutamate [cytosol]
   Genes: SLC15A1 or SLC15A2 Closed in the default model.

2943. Transport of AspGlu, Extracellular (MAR10776)
   H+ [extracellular] + Aspartyl-Glutamate [extracellular] → H+ [cytosol] + Aspartyl-Glutamate [cytosol]
   Genes: SLC15A1 or SLC15A2 Closed in the default model.

2944. Transport of AspGluPro, Extracellular (MAR10777)
   H+ [extracellular] + Aspartyl-Glutamyl-Proline [extracellular] → H+ [cytosol] + Aspartyl-Glutamyl-Proline [cytosol]
   Genes: SLC15A1 or SLC15A2 Closed in the default model.

2945. Transport of AspGluTrp, Extracellular (MAR10778)
   H+ [extracellular] + Aspartyl-Glutamyl-Tryptophan [extracellular] → H+ [cytosol] + Aspartyl-Glutamyl-Tryptophan [cytosol]
   Genes: SLC15A1 or SLC15A2 Closed in the default model.

2946. Transport of AspHisCys, Extracellular (MAR10779)
   H+ [extracellular] + Aspartyl-Histidyl-Cysteine [extracellular] → H+ [cytosol] + Aspartyl-Histidyl-Cysteine [cytosol]
   Genes: SLC15A1 or SLC15A2 Closed in the default model.

2947. Transport of AspHisPro, Extracellular (MAR10780)
   H+ [extracellular] + Aspartyl-Histidyl-Proline [extracellular] → H+ [cytosol] + Aspartyl-Histidyl-Proline [cytosol]
   Genes: SLC15A1 or SLC15A2 Closed in the default model.

2948. Transport of AspLysGlu, Extracellular (MAR10781)
   H+ [extracellular] + Aspartyl-Lysyl-Glutamate [extracellular] → H+ [cytosol] + Aspartyl-Lysyl-Glutamate [cytosol]
   Genes: SLC15A1 or SLC15A2 Closed in the default model.

2949. Transport of AspLysHis, Extracellular (MAR10782)
   H+ [extracellular] + Aspartyl-Lysyl-Histidine [extracellular] → H+ [cytosol] + Aspartyl-Lysyl-Histidine [cytosol]
   Genes: SLC15A1 or SLC15A2 Closed in the default model.

2950. Transport of AspMetAsp, Extracellular (MAR10783)
   H+ [extracellular] + Aspartyl-Methionyl-Aspartate [extracellular] → H+ [cytosol] + Aspartyl-Methionyl-Aspartate [cytosol]
   Genes: SLC15A1 or SLC15A2 Closed in the default model.

2951. Transport of AspProLys, Extracellular (MAR10784)
   H+ [extracellular] + Aspartyl-Prolyl-Lysine [extracellular] → H+ [cytosol] + Aspartyl-Prolyl-Lysine [cytosol]
   Genes: SLC15A1 or SLC15A2 Closed in the default model.

2952. Transport of AspValAsn, Extracellular (MAR10785)
   H+ [extracellular] + Aspartyl-Valyl-Asparagine [extracellular] → H+ [cytosol] + Aspartyl-Valyl-Asparagine [cytosol]
   Genes: SLC15A1 or SLC15A2 Closed in the default model.

2953. Transport of CysAsnMet, Extracellular (MAR10786)
   H+ [extracellular] + Cystyl-Asparaginyl-Methionine [extracellular] → H+ [cytosol] + Cystyl-Asparaginyl-Methionine [cytosol]
   Genes: SLC15A1 or SLC15A2 Closed in the default model.

2954. Transport of CysAspPhe, Extracellular (MAR10787)
   H+ [extracellular] + Cystyl-Aspartyl-Phenylalanine [extracellular] → H+ [cytosol] + Cystyl-Aspartyl-Phenylalanine [cytosol]
   Genes: SLC15A1 or SLC15A2 Closed in the default model.

2955. Transport of CysCys, Extracellular (MAR10788)
   H+ [extracellular] + Cystyl-Cysteine [extracellular] → H+ [cytosol] + Cystyl-Cysteine [cytosol]
   Genes: SLC15A1 or SLC15A2 Closed in the default model.

2956. Transport of CysGlnMet, Extracellular (MAR10789)
   H+ [extracellular] + Cystyl-Glutaminyl-Methionine [extracellular] → H+ [cytosol] + Cystyl-Glutaminyl-Methionine [cytosol]
   Genes: SLC15A1 or SLC15A2 Closed in the default model.

2957. Transport of CysGluHis, Extracellular (MAR10790)
   H+ [extracellular] + Cystyl-Glutamyl-Histidine [extracellular] → H+ [cytosol] + Cystyl-Glutamyl-Histidine [cytosol]
   Genes: SLC15A1 or SLC15A2 Closed in the default model.

2958. Transport of CysGluTrp, Extracellular (MAR10791)
   H+ [extracellular] + Cystyl-Glutamyl-Tryptophan [extracellular] → H+ [cytosol] + Cystyl-Glutamyl-Tryptophan [cytosol]
   Genes: SLC15A1 or SLC15A2 Closed in the default model.

2959. Transport of CysLeuThr, Extracellular (MAR10792)
   H+ [extracellular] + Cystyl-Leucyl-Threonine [extracellular] → H+ [cytosol] + Cystyl-Leucyl-Threonine [cytosol]
   Genes: SLC15A1 or SLC15A2 Closed in the default model.

2960. Transport of CysSerMet, Extracellular (MAR10793)
   H+ [extracellular] + Cystyl-Seryl-Methionine [extracellular] → H+ [cytosol] + Cystyl-Seryl-Methionine [cytosol]
   Genes: SLC15A1 or SLC15A2 Closed in the default model.

2961. Transport of CystyrAsn, Extracellular (MAR10794)
   H+ [extracellular] + Cystyl-Tyrosyl-Asparagine [extracellular] → H+ [cytosol] + Cystyl-Tyrosyl-Asparagine [cytosol]
   Genes: SLC15A1 or SLC15A2 Closed in the default model.

2962. Transport of GlnAsnGln, Extracellular (MAR10795)
   H+ [extracellular] + Glutaminyl-Asparaginyl-Glutamine [extracellular] → H+ [cytosol] + Glutaminyl-Asparaginyl-Glutamine [cytosol]
   Genes: SLC15A1 or SLC15A2 Closed in the default model.

2963. Transport of GlnHisHis, Extracellular (MAR10796)
   H+ [extracellular] + Glutaminyl-Histidyl-Histidine [extracellular] → H+ [cytosol] + Glutaminyl-Histidyl-Histidine [cytosol]
   Genes: SLC15A1 or SLC15A2 Closed in the default model.

2964. Transport of GlnHisLys, Extracellular (MAR10797)
   H+ [extracellular] + Glutaminyl-Histidyl-Lysine [extracellular] → H+ [cytosol] + Glutaminyl-Histidyl-Lysine [cytosol]
   Genes: SLC15A1 or SLC15A2 Closed in the default model.

2965. Transport of GlnLysLys, Extracellular (MAR10798)
   H+ [extracellular] + Glutaminyl-Lysyl-Lysine [extracellular] → H+ [cytosol] + Glutaminyl-Lysyl-Lysine [cytosol]
   Genes: SLC15A1 or SLC15A2 Closed in the default model.

2966. Transport of GlnLysTrp, Extracellular (MAR10799)
   H+ [extracellular] + Glutaminyl-Lysyl-Tryptophan [extracellular] → H+ [cytosol] + Glutaminyl-Lysyl-Tryptophan [cytosol]
   Genes: SLC15A1 or SLC15A2 Closed in the default model.

2967. Transport of GlnProGlu, Extracellular (MAR10800)
   H+ [extracellular] + Glutaminyl-Prolyl-Glutamate [extracellular] → H+ [cytosol] + Glutaminyl-Prolyl-Glutamate [cytosol]
   Genes: SLC15A1 or SLC15A2 Closed in the default model.

2968. Transport of GlnTrpGlu, Extracellular (MAR10801)
   H+ [extracellular] + Glutaminyl-Tryptophanyl-Glutamate [extracellular] → H+ [cytosol] + Glutaminyl-Tryptophanyl-Glutamate [cytosol]
   Genes: SLC15A1 or SLC15A2 Closed in the default model.

2969. Transport of GlntyrLeu, Extracellular (MAR10802)
   H+ [extracellular] + Glutaminyl-Tyrosyl-Leucine [extracellular] → H+ [cytosol] + Glutaminyl-Tyrosyl-Leucine [cytosol]
   Genes: SLC15A1 or SLC15A2 Closed in the default model.

2970. Transport of GluArgLeu, Extracellular (MAR10803)
   H+ [extracellular] + Glutaminyl-Arginyl-Leucine [extracellular] → H+ [cytosol] + Glutaminyl-Arginyl-Leucine [cytosol]
   Genes: SLC15A1 or SLC15A2 Closed in the default model.

2971. Transport of GluAsnLeu, Extracellular (MAR10804)
   H+ [extracellular] + Glutaminyl-Asparaginyl-Leucine [extracellular] → H+ [cytosol] + Glutaminyl-Asparaginyl-Leucine [cytosol]
   Genes: SLC15A1 or SLC15A2 Closed in the default model.

2972. Transport of GluGlu, Extracellular (MAR10805)
   H+ [extracellular] + Glutamyl-Glutamate [extracellular] → H+ [cytosol] + Glutamyl-Glutamate [cytosol]
   Genes: SLC15A1 or SLC15A2 Closed in the default model.

2973. Transport of GluIleLys, Extracellular (MAR10806)
   H+ [extracellular] + Glutamyl-Isoleucyl-Lysine [extracellular] → H+ [cytosol] + Glutamyl-Isoleucyl-Lysine [cytosol]
   Genes: SLC15A1 or SLC15A2 Closed in the default model.

2974. Transport of GluLeu, Extracellular (MAR10807)
   H+ [extracellular] + Glutamyl-Leucine [extracellular] → H+ [cytosol] + Glutamyl-Leucine [cytosol]
   Genes: SLC15A1 or SLC15A2 Closed in the default model.

2975. Transport of GluMet, Extracellular (MAR10808)
   H+ [extracellular] + Glutamyl-Methionine [extracellular] → H+ [cytosol] + Glutamyl-Methionine [cytosol]
   Genes: SLC15A1 or SLC15A2 Closed in the default model.

2976. Transport of GluMetHis, Extracellular (MAR10809)
   H+ [extracellular] + Glutamyl-Methioninyl-Histidine [extracellular] → H+ [cytosol] + Glutamyl-Methioninyl-Histidine [cytosol]
   Genes: SLC15A1 or SLC15A2 Closed in the default model.

2977. Transport of GluThr, Extracellular (MAR10810)
   H+ [extracellular] + Glutamyl-Threonine [extracellular] → H+ [cytosol] + Glutamyl-Threonine [cytosol]
   Genes: SLC15A1 or SLC15A2 Closed in the default model.

2978. Transport of GluThrLys, Extracellular (MAR10811)
   H+ [extracellular] + Glutamyl-Threonyl-Lysine [extracellular] → H+ [cytosol] + Glutamyl-Threonyl-Lysine [cytosol]
   Genes: SLC15A1 or SLC15A2 Closed in the default model.

2979. Transport of GluTrpAla, Extracellular (MAR10812)
   H+ [extracellular] + Glutamyl-Tryptophanyl-Alanine [extracellular] → H+ [cytosol] + Glutamyl-Tryptophanyl-Alanine [cytosol]
   Genes: SLC15A1 or SLC15A2 Closed in the default model.

2980. Transport of GlyHisAsn, Extracellular (MAR10813)
   H+ [extracellular] + Glycyl-Histidyl-Asparagine [extracellular] → H+ [cytosol] + Glycyl-Histidyl-Asparagine [cytosol]
   Genes: SLC15A1 or SLC15A2 Closed in the default model.

2981. Transport of GlyHisLys, Extracellular (MAR10814)
   H+ [extracellular] + Glycyl-Histidyl-Lysine [extracellular] → H+ [cytosol] + Glycyl-Histidyl-Lysine [cytosol]
   Genes: SLC15A1 or SLC15A2 Closed in the default model.

2982. Transport of GlyLysCys, Extracellular (MAR10815)
   H+ [extracellular] + Glycyl-Lysyl-Cysteine [extracellular] → H+ [cytosol] + Glycyl-Lysyl-Cysteine [cytosol]
   Genes: SLC15A1 or SLC15A2 Closed in the default model.

2983. Transport of GlyLysPhe, Extracellular (MAR10816)
   H+ [extracellular] + Glycyl-Lysyl-Phenylalanine [extracellular] → H+ [cytosol] + Glycyl-Lysyl-Phenylalanine [cytosol]
   Genes: SLC15A1 or SLC15A2 Closed in the default model.

2984. Transport of GlytyrLys, Extracellular (MAR10817)
   H+ [extracellular] + Glycyl-Tyrosyl-Lysine [extracellular] → H+ [cytosol] + Glycyl-Tyrosyl-Lysine [cytosol]
   Genes: SLC15A1 or SLC15A2 Closed in the default model.

2985. Transport of GlyValHis, Extracellular (MAR10818)
   H+ [extracellular] + Glycyl-Valyl-Histidine [extracellular] → H+ [cytosol] + Glycyl-Valyl-Histidine [cytosol]
   Genes: SLC15A1 or SLC15A2 Closed in the default model.

2986. Transport of HisArgCys, Extracellular (MAR10819)
   H+ [extracellular] + Histidyl-Arginyl-Cysteine [extracellular] → H+ [cytosol] + Histidyl-Arginyl-Cysteine [cytosol]
   Genes: SLC15A1 or SLC15A2 Closed in the default model.

2987. Transport of HisArgSer, Extracellular (MAR10820)
   H+ [extracellular] + Histidyl-Arginyl-Serine [extracellular] → H+ [cytosol] + Histidyl-Arginyl-Serine [cytosol]
   Genes: SLC15A1 or SLC15A2 Closed in the default model.

2988. Transport of HisAsp, Extracellular (MAR10821)
   H+ [extracellular] + Histidyl-Aspartate [extracellular] → H+ [cytosol] + Histidyl-Aspartate [cytosol]
   Genes: SLC15A1 or SLC15A2 Closed in the default model.

2989. Transport of HisCysCys, Extracellular (MAR10822)
   H+ [extracellular] + Histidyl-Cystyl-Cysteine [extracellular] → H+ [cytosol] + Histidyl-Cystyl-Cysteine [cytosol]
   Genes: SLC15A1 or SLC15A2 Closed in the default model.

2990. Transport of HisGlnAla, Extracellular (MAR10823)
   H+ [extracellular] + Histidyl-Glutaminyl-Alanine [extracellular] → H+ [cytosol] + Histidyl-Glutaminyl-Alanine [cytosol]
   Genes: SLC15A1 or SLC15A2 Closed in the default model.

2991. Transport of HisGlu, Extracellular (MAR10824)
   H+ [extracellular] + Histidyl-Glutamate [extracellular] → H+ [cytosol] + Histidyl-Glutamate [cytosol]
   Genes: SLC15A1 or SLC15A2 Closed in the default model.

2992. Transport of HisGluGln, Extracellular (MAR10825)
   H+ [extracellular] + Histidyl-Glutamyl-Glutamine [extracellular] → H+ [cytosol] + Histidyl-Glutamyl-Glutamine [cytosol]
   Genes: SLC15A1 or SLC15A2 Closed in the default model.

2993. Transport of HisGlyLys, Extracellular (MAR10826)
   H+ [extracellular] + Histidyl-Lysyl-Lysine [extracellular] → H+ [cytosol] + Histidyl-Lysyl-Lysine [cytosol]
   Genes: SLC15A1 or SLC15A2 Closed in the default model.

2994. Transport of HisHisLys, Extracellular (MAR10827)
   H+ [extracellular] + Histidyl-Histidyl-Lysine [extracellular] → H+ [cytosol] + Histidyl-Histidyl-Lysine [cytosol]
   Genes: SLC15A1 or SLC15A2 Closed in the default model.

2995. Transport of HisLysAla, Extracellular (MAR10828)
   H+ [extracellular] + Histidyl-Lysyl-Alanine [extracellular] → H+ [cytosol] + Histidyl-Lysyl-Alanine [cytosol]
   Genes: SLC15A1 or SLC15A2 Closed in the default model.

2996. Transport of HisLysGlu, Extracellular (MAR10829)
   H+ [extracellular] + Histidyl-Lysyl-Glutamate [extracellular] → H+ [cytosol] + Histidyl-Lysyl-Glutamate [cytosol]
   Genes: SLC15A1 or SLC15A2 Closed in the default model.

2997. Transport of HisLysIle, Extracellular (MAR10830)
   H+ [extracellular] + Histidyl-Lysyl-Isoleucine [extracellular] → H+ [cytosol] + Histidyl-Lysyl-Isoleucine [cytosol]
   Genes: SLC15A1 or SLC15A2 Closed in the default model.

2998. Transport of HisLysThr, Extracellular (MAR10831)
   H+ [extracellular] + Histidyl-Lysyl-Threonine [extracellular] → H+ [cytosol] + Histidyl-Lysyl-Threonine [cytosol]
   Genes: SLC15A1 or SLC15A2 Closed in the default model.

2999. Transport of HisLysVal, Extracellular (MAR10832)
   H+ [extracellular] + Histidyl-Lysyl-Valine [extracellular] → H+ [cytosol] + Histidyl-Lysyl-Valine [cytosol]
   Genes: SLC15A1 or SLC15A2 Closed in the default model.

3000. Transport of HisMet, Extracellular (MAR10833)
   H+ [extracellular] + Histidyl-Methionine [extracellular] → H+ [cytosol] + Histidyl-Methionine [cytosol]
   Genes: SLC15A1 or SLC15A2 Closed in the default model.

3001. Transport of HisMetGln, Extracellular (MAR10834)
   H+ [extracellular] + Histidyl-Methionyl-Glutamine [extracellular] → H+ [cytosol] + Histidyl-Methionyl-Glutamine [cytosol]
   Genes: SLC15A1 or SLC15A2 Closed in the default model.

3002. Transport of HisPheArg, Extracellular (MAR10835)
   H+ [extracellular] + Histidyl-Phenylalanyl-Arginine [extracellular] → H+ [cytosol] + Histidyl-Phenylalanyl-Arginine [cytosol]
   Genes: SLC15A1 or SLC15A2 Closed in the default model.

3003. Transport of HisProLys, Extracellular (MAR10836)
   H+ [extracellular] + Histidyl-Prolyl-Lysine [extracellular] → H+ [cytosol] + Histidyl-Prolyl-Lysine [cytosol]
   Genes: SLC15A1 or SLC15A2 Closed in the default model.

3004. Transport of HisTrpHis, Extracellular (MAR10837)
   H+ [extracellular] + Histidyl-Tryptophanyl-Histidine [extracellular] → H+ [cytosol] + Histidyl-Tryptophanyl-Histidine [cytosol]
   Genes: SLC15A1 or SLC15A2 Closed in the default model.

3005. Transport of IleArgIle, Extracellular (MAR10838)
   H+ [extracellular] + Isoleucyl-Arginyl-Isoleucine [extracellular] → H+ [cytosol] + Isoleucyl-Arginyl-Isoleucine [cytosol]
   Genes: SLC15A1 or SLC15A2 Closed in the default model.

3006. Transport of IleAsnHis, Extracellular (MAR10839)
   H+ [extracellular] + Isoleucyl-Asparaginyl-Histidine [extracellular] → H+ [cytosol] + Isoleucyl-Asparaginyl-Histidine [cytosol]
   Genes: SLC15A1 or SLC15A2 Closed in the default model.

3007. Transport of IleAsp, Extracellular (MAR10840)
   H+ [extracellular] + Isolecyl-Aspartate [extracellular] → H+ [cytosol] + Isolecyl-Aspartate [cytosol]
   Genes: SLC15A1 or SLC15A2 Closed in the default model.

3008. Transport of IleGlnGlu, Extracellular (MAR10841)
   H+ [extracellular] + Isolecyl-Glutaminyl-Glutamate [extracellular] → H+ [cytosol] + Isolecyl-Glutaminyl-Glutamate [cytosol]
   Genes: SLC15A1 or SLC15A2 Closed in the default model.

3009. Transport of IleGlyArg, Extracellular (MAR10842)
   H+ [extracellular] + Isolecyl-Glycyl-Arginine [extracellular] → H+ [cytosol] + Isolecyl-Glycyl-Arginine [cytosol]
   Genes: SLC15A1 or SLC15A2 Closed in the default model.

3010. Transport of IleProLys, Extracellular (MAR10843)
   H+ [extracellular] + Isolecyl-Prolyl-Lysine [extracellular] → H+ [cytosol] + Isolecyl-Prolyl-Lysine [cytosol]
   Genes: SLC15A1 or SLC15A2 Closed in the default model.

3011. Transport of IleSerArg, Extracellular (MAR10844)
   H+ [extracellular] + Isolecyl-Seryl-Arginine [extracellular] → H+ [cytosol] + Isolecyl-Seryl-Arginine [cytosol]
   Genes: SLC15A1 or SLC15A2 Closed in the default model.

3012. Transport of IleTrptyr, Extracellular (MAR10845)
   H+ [extracellular] + Isolecyl-Tryptophanyl-Tyrosine [extracellular] → H+ [cytosol] + Isolecyl-Tryptophanyl-Tyrosine [cytosol]
   Genes: SLC15A1 or SLC15A2 Closed in the default model.

3013. Transport of LeuAlaArg, Extracellular (MAR10846)
   H+ [extracellular] + Leucyl-Alanyl-Arginine [extracellular] → H+ [cytosol] + Leucyl-Alanyl-Arginine [cytosol]
   Genes: SLC15A1 or SLC15A2 Closed in the default model.

3014. Transport of LeuAsnAsp, Extracellular (MAR10847)
   H+ [extracellular] + Leucyl-Asparaginyl-Aspartate [extracellular] ⇌ H+ [cytosol] + Leucyl-Asparaginyl-Aspartate [cytosol]
   Genes: SLC15A1 or SLC15A2

3015. Transport of LeuAspLys, Extracellular (MAR10848)
   H+ [extracellular] + Leucyl-Aspartyl-Lysine [extracellular] → H+ [cytosol] + Leucyl-Aspartyl-Lysine [cytosol]
   Genes: SLC15A1 or SLC15A2 Closed in the default model.

3016. Transport of LeuLeuTrp, Extracellular (MAR10849)
   H+ [extracellular] + Leucyl-Leucyl-Tryptophan [extracellular] → H+ [cytosol] + Leucyl-Leucyl-Tryptophan [cytosol]
   Genes: SLC15A1 or SLC15A2 Closed in the default model.

3017. Transport of LeuPro, Extracellular (MAR10850)
   H+ [extracellular] + Leucyl-Proline [extracellular] → H+ [cytosol] + Leucyl-Proline [cytosol]
   Genes: SLC15A1 or SLC15A2 Closed in the default model.

3018. Transport of LeuProArg, Extracellular (MAR10851)
   H+ [extracellular] + Leucyl-Prolyl-Arginine [extracellular] → H+ [cytosol] + Leucyl-Prolyl-Arginine [cytosol]
   Genes: SLC15A1 or SLC15A2 Closed in the default model.

3019. Transport of LeuSerTrp, Extracellular (MAR10852)
   H+ [extracellular] + Leucyl-Seryl-Tryptophan [extracellular] → H+ [cytosol] + Leucyl-Seryl-Tryptophan [cytosol]
   Genes: SLC15A1 or SLC15A2 Closed in the default model.

3020. Transport of LeuTrp, Extracellular (MAR10853)
   H+ [extracellular] + Leucyl-Tryptophan [extracellular] → H+ [cytosol] + Leucyl-Tryptophan [cytosol]
   Genes: SLC15A1 or SLC15A2 Closed in the default model.

3021. Transport of LeuTrpArg, Extracellular (MAR10854)
   H+ [extracellular] + Leucyl-Tryptophanyl-Arginine [extracellular] → H+ [cytosol] + Leucyl-Tryptophanyl-Arginine [cytosol]
   Genes: SLC15A1 or SLC15A2 Closed in the default model.

3022. Transport of Leutyrtyr, Extracellular (MAR10855)
   H+ [extracellular] + Leucyl-Tyrosyl-Tyrosine [extracellular] ⇌ H+ [cytosol] + Leucyl-Tyrosyl-Tyrosine [cytosol]
   Genes: SLC15A1 or SLC15A2

3023. Transport of LeuVal, Extracellular (MAR10856)
   H+ [extracellular] + Leucyl-Valine [extracellular] → H+ [cytosol] + Leucyl-Valine [cytosol]
   Genes: SLC15A1 or SLC15A2 Closed in the default model.

3024. Transport of LysArgLeu, Extracellular (MAR10857)
   H+ [extracellular] + Lysyl-Arginyl-Leucine [extracellular] → H+ [cytosol] + Lysyl-Arginyl-Leucine [cytosol]
   Genes: SLC15A1 or SLC15A2 Closed in the default model.

3025. Transport of LysCysHis, Extracellular (MAR10858)
   H+ [extracellular] + Lysyl-Cysteinyl-Histidine [extracellular] → H+ [cytosol] + Lysyl-Cysteinyl-Histidine [cytosol]
   Genes: SLC15A1 or SLC15A2 Closed in the default model.

3026. Transport of LysGlnPhe, Extracellular (MAR10859)
   H+ [extracellular] + Lysyl-Glutaminyl-Phenylalanine [extracellular] → H+ [cytosol] + Lysyl-Glutaminyl-Phenylalanine [cytosol]
   Genes: SLC15A1 or SLC15A2 Closed in the default model.

3027. Transport of LysGluGlu, Extracellular (MAR10860)
   H+ [extracellular] + Lysyl-Glutamyl-Glutamate [extracellular] → H+ [cytosol] + Lysyl-Glutamyl-Glutamate [cytosol]
   Genes: SLC15A1 or SLC15A2 Closed in the default model.

3028. Transport of LysLysLys, Extracellular (MAR10861)
   H+ [extracellular] + Lysyl-Lysyl-Lysine [extracellular] → H+ [cytosol] + Lysyl-Lysyl-Lysine [cytosol]
   Genes: SLC15A1 or SLC15A2 Closed in the default model.

3029. Transport of LysPheIle, Extracellular (MAR10862)
   H+ [extracellular] + Lysyl-Phenylalanyl-Isoleucine [extracellular] → H+ [cytosol] + Lysyl-Phenylalanyl-Isoleucine [cytosol]
   Genes: SLC15A1 or SLC15A2 Closed in the default model.

3030. Transport of LysTrpArg, Extracellular (MAR10863)
   H+ [extracellular] + Lysyl-Tryptophanyl-Arginine [extracellular] → H+ [cytosol] + Lysyl-Tryptophanyl-Arginine [cytosol]
   Genes: SLC15A1 or SLC15A2 Closed in the default model.

3031. Transport of LystyrIle, Extracellular (MAR10864)
   H+ [extracellular] + Lysyl-Tyrosyl-Isoleucine [extracellular] → H+ [cytosol] + Lysyl-Tyrosyl-Isoleucine [cytosol]
   Genes: SLC15A1 or SLC15A2 Closed in the default model.

3032. Transport of LysValPhe, Extracellular (MAR10865)
   H+ [extracellular] + Lysyl-Valyl-Phenylalanine [extracellular] → H+ [cytosol] + Lysyl-Valyl-Phenylalanine [cytosol]
   Genes: SLC15A1 or SLC15A2 Closed in the default model.

3033. Transport of LysValTrp, Extracellular (MAR10866)
   H+ [extracellular] + Lysyl-Valyl-Tryptophan [extracellular] → H+ [cytosol] + Lysyl-Valyl-Tryptophan [cytosol]
   Genes: SLC15A1 or SLC15A2 Closed in the default model.

3034. Transport of MetArgLeu, Extracellular (MAR10867)
   H+ [extracellular] + Methionyl-Arginyl-Leucine [extracellular] → H+ [cytosol] + Methionyl-Arginyl-Leucine [cytosol]
   Genes: SLC15A1 or SLC15A2 Closed in the default model.

3035. Transport of MetAsntyr, Extracellular (MAR10868)
   H+ [extracellular] + Methionyl-Asparaginyl-Tyrosine [extracellular] → H+ [cytosol] + Methionyl-Asparaginyl-Tyrosine [cytosol]
   Genes: SLC15A1 or SLC15A2 Closed in the default model.

3036. Transport of MetGlntyr, Extracellular (MAR10869)
   H+ [extracellular] + Methionyl-Glutaminyl-Tyrosine [extracellular] → H+ [cytosol] + Methionyl-Glutaminyl-Tyrosine [cytosol]
   Genes: SLC15A1 or SLC15A2 Closed in the default model.

3037. Transport of MetGlyArg, Extracellular (MAR10870)
   H+ [extracellular] + Methionyl-Glycyl-Arginine [extracellular] → H+ [cytosol] + Methionyl-Glycyl-Arginine [cytosol]
   Genes: SLC15A1 or SLC15A2 Closed in the default model.

3038. Transport of MetHisLys, Extracellular (MAR10871)
   H+ [extracellular] + Methionyl-Histidyl-Lysine [extracellular] → H+ [cytosol] + Methionyl-Histidyl-Lysine [cytosol]
   Genes: SLC15A1 or SLC15A2 Closed in the default model.

3039. Transport of MetMetIle, Extracellular (MAR10872)
   H+ [extracellular] + Methionyl-Methionyl-Isoleucine [extracellular] → H+ [cytosol] + Methionyl-Methionyl-Isoleucine [cytosol]
   Genes: SLC15A1 or SLC15A2 Closed in the default model.

3040. Transport of MetPheArg, Extracellular (MAR10873)
   H+ [extracellular] + Methionyl-Phenylalanyl-Arginine [extracellular] → H+ [cytosol] + Methionyl-Phenylalanyl-Arginine [cytosol]
   Genes: SLC15A1 or SLC15A2 Closed in the default model.

3041. Transport of MetTrpPhe, Extracellular (MAR10874)
   H+ [extracellular] + Methionyl-Tryptophanyl-Phenylalanine [extracellular] → H+ [cytosol] + Methionyl-Tryptophanyl-Phenylalanine [cytosol]
   Genes: SLC15A1 or SLC15A2 Closed in the default model.

3042. Transport of PheAsnMet, Extracellular (MAR10875)
   H+ [extracellular] + Phenylalanyl-Asparaginyl-Methionine [extracellular] → H+ [cytosol] + Phenylalanyl-Asparaginyl-Methionine [cytosol]
   Genes: SLC15A1 or SLC15A2 Closed in the default model.

3043. Transport of PheAsp, Extracellular (MAR10876)
   H+ [extracellular] + Phenylalanyl-Aspartate [extracellular] → H+ [cytosol] + Phenylalanyl-Aspartate [cytosol]
   Genes: SLC15A1 or SLC15A2 Closed in the default model.

3044. Transport of PheGlnPhe, Extracellular (MAR10877)
   H+ [extracellular] + Phenylalanyl-Glutaminyl-Phenylalanine [extracellular] → H+ [cytosol] + Phenylalanyl-Glutaminyl-Phenylalanine [cytosol]
   Genes: SLC15A1 or SLC15A2 Closed in the default model.

3045. Transport of PheLeu, Extracellular (MAR10878)
   H+ [extracellular] + Phenylalanyl-Leucine [extracellular] → H+ [cytosol] + Phenylalanyl-Leucine [cytosol]
   Genes: SLC15A1 or SLC15A2 Closed in the default model.

3046. Transport of PheLeuAsp, Extracellular (MAR10879)
   H+ [extracellular] + Phenylalanyl-Leucyl-Aspartate [extracellular] → H+ [cytosol] + Phenylalanyl-Leucyl-Aspartate [cytosol]
   Genes: SLC15A1 or SLC15A2 Closed in the default model.

3047. Transport of PheLeuHis, Extracellular (MAR10880)
   H+ [extracellular] + Phenylalanyl-Leucyl-Histidine [extracellular] → H+ [cytosol] + Phenylalanyl-Leucyl-Histidine [cytosol]
   Genes: SLC15A1 or SLC15A2 Closed in the default model.

3048. Transport of PheLysAla, Extracellular (MAR10881)
   H+ [extracellular] + Phenylalanyl-Lysyl-Alanine [extracellular] → H+ [cytosol] + Phenylalanyl-Lysyl-Alanine [cytosol]
   Genes: SLC15A1 or SLC15A2 Closed in the default model.

3049. Transport of PheLysPro, Extracellular (MAR10882)
   H+ [extracellular] + Phenylalanyl-Lysyl-Proline [extracellular] → H+ [cytosol] + Phenylalanyl-Lysyl-Proline [cytosol]
   Genes: SLC15A1 or SLC15A2 Closed in the default model.